A KEGG organism pathway
Organism: Lactococcus lactis subsp. lactis IO-1 (Prokaryotes > Bacteria > Bacilli > Lactococcus)
The steps and any description are KEGG's general ones. This genome's genes are matched to them by orthology.

Genes
  ysfC (lilo_1777): polysacharide biosynthesis protein [K02851; EC 2.7.8.33, 2.7.8.35]

Name of this pathway: O-Antigen repeat unit biosynthesis - Lactococcus lactis subsp. lactis IO-1
KEGG pathway lls00542
Class: Metabolism > Glycan biosynthesis and metabolism
